Cardiolipin Biosynthesis CL(11:0/13:0/i-17:0/i-20:0) (PW185564)

Organism: Homo sapiens
Category: Metabolic

Description
Cardiolipin (CL) is an important component of the inner mitochondrial membrane where it constitutes about 20% of the total lipid composition. It is essential for the optimal function of numerous enzymes that are involved in mitochondrial energy metabolism (Wikipedia). Cardiolipin biosynthesis occurs mainly in the mitochondria, but there also exists an alternative synthesis route for CDP-diacylglycerol that takes place in the endoplasmic reticulum. This second route may supplement this pathway. All membrane-localized enzymes are coloured dark green in the image. First, dihydroxyacetone phosphate (or glycerone phosphate) from glycolysis is used by the cytosolic enzyme glycerol-3-phosphate dehydrogenase [NAD(+)] to synthesize sn-glycerol 3-phosphate. Second, the mitochondrial outer membrane enzyme glycerol-3-phosphate acyltransferase esterifies an acyl-group to the sn-1 position of sn-glycerol 3-phosphate to form 1-acyl-sn-glycerol 3-phosphate (lysophosphatidic acid or LPA). Third, the enzyme 1-acyl-sn-glycerol-3-phosphate acyltransferase converts LPA into phosphatidic acid (PA or 1,2-diacyl-sn-glycerol 3-phosphate) by esterifying an acyl-group to the sn-2 position of the glycerol backbone. PA is then transferred to the inner mitochondrial membrane to continue cardiolipin synthesis. Fourth, magnesium-dependent phosphatidate cytidylyltransferase catalyzes the conversion of PA into CDP-diacylglycerol. Fifth, CDP-diacylglycerol--glycerol-3-phosphate 3-phosphatidyltransferase synthesizes phosphatidylglycerophosphate (PGP). Sixth, phosphatidylglycerophosphatase and protein-tyrosine phosphatase dephosphorylates PGP to form phosphatidylglycerol (PG). Last, cardiolipin synthase catalyzes the synthesis of cardiolipin by transferring a phosphatidyl group from a second CDP-diacylglycerol to PG. It requires a divalent metal cation cofactor.

Reactions among these elements
1. Dihydroxyacetone phosphate + NADH => Glycerol 3-phosphate + NAD; catalyst: Glycerol-3-phosphate dehydrogenase [NAD(+)], cytoplasmic (GPD1)

Proteins
Glycerol-3-phosphate dehydrogenase [NAD(+)], cytoplasmic (GPD1, P21695); 1-Acyl-sn-glycerol-3-phosphate acyltransferase epsilon (AGPAT5, Q9NUQ2); Phosphatidate cytidylyltransferase 2 (CDS2, O95674); CDP-diacylglycerol--glycerol-3-phosphate 3-phosphatidyltransferase, mitochondrial (PGS1, Q32NB8); Phosphatidylglycerophosphatase and protein-tyrosine phosphatase 1 (PTPMT1, Q8WUK0); Cardiolipin synthase (CRLS1, Q9UJA2); Glycerol-3-phosphate acyltransferase

Genes in the diagram
GPAM

Metabolites
CDP-DG(i-17:0/i-20:0); Coenzyme A; Cytidine monophosphate; Cytidine triphosphate; Dihydroxyacetone phosphate; Glycerol 3-phosphate; Hydrogen Ion; NAD; NADH; PG(16:0/16:0); Phosphate; Pyrophosphate; Tridecanoyl-CoA; Undecanoyl-CoA; Water

References
PMID 16678169, PMID 21173190, PMID 22409430, PMID 18238778